Pathway: Biosynthesis of nucleotide sugars - Pantoea alfalfae
KEGG pathway palf01250
Organism: Pantoea alfalfae (Prokaryotes > Bacteria > Enterobacteria > Pantoea)
Derived from the reference map by orthology, which does not show that the pathway is active here.
Class: Pathway map

UDP-MurNAc biosynthesis, Fru-6P => UDP-MurNAc (module M00995, complete in this genome):
1. D-Fructose 6-phosphate => D-Glucosamine 6-phosphate. L-Glutamine + D-Fructose 6-phosphate <=> L-Glutamate + D-Glucosamine 6-phosphate (R00768, EC 2.6.1.16). Catalysed by glutamine---fructose-6-phosphate transaminase (isomerizing): glmS (K6R05_00230).
2. D-Glucosamine 6-phosphate => alpha-D-Glucosamine 1-phosphate. alpha-D-Glucosamine 1-phosphate <=> D-Glucosamine 6-phosphate (R02060, EC 5.4.2.10). Catalysed by phosphoglucosamine mutase: glmM (K6R05_16585).
3. alpha-D-Glucosamine 1-phosphate => N-Acetyl-alpha-D-glucosamine 1-phosphate. Acetyl-CoA + alpha-D-Glucosamine 1-phosphate <=> CoA + N-Acetyl-alpha-D-glucosamine 1-phosphate (R05332, EC 2.3.1.157). Catalysed by bifunctional UDP-N-acetylglucosamine pyrophosphorylase / glucosamine-1-phosphate N-acetyltransferase: glmU (K6R05_00235).
4. N-Acetyl-alpha-D-glucosamine 1-phosphate => UDP-N-acetyl-alpha-D-glucosamine. UTP + N-Acetyl-alpha-D-glucosamine 1-phosphate <=> Diphosphate + UDP-N-acetyl-alpha-D-glucosamine (R00416, EC 2.7.7.23). Catalysed by bifunctional UDP-N-acetylglucosamine pyrophosphorylase / glucosamine-1-phosphate N-acetyltransferase: glmU.
5. UDP-N-acetyl-alpha-D-glucosamine => UDP-N-acetyl-3-(1-carboxyvinyl)-D-glucosamine. Phosphoenolpyruvate + UDP-N-acetyl-alpha-D-glucosamine <=> UDP-N-acetyl-3-(1-carboxyvinyl)-D-glucosamine + Orthophosphate (R00660, EC 2.5.1.7). Catalysed by UDP-N-acetylglucosamine 1-carboxyvinyltransferase: murA (K6R05_16715).
6. UDP-N-acetyl-3-(1-carboxyvinyl)-D-glucosamine => UDP-N-acetylmuramate. UDP-N-acetylmuramate + NAD+ <=> UDP-N-acetyl-3-(1-carboxyvinyl)-D-glucosamine + NADH + H+ (R03191, EC 1.3.1.98). Catalysed by UDP-N-acetylmuramate dehydrogenase: murB (K6R05_17680). Alternatively: UDP-N-acetylmuramate + NADP+ <=> UDP-N-acetyl-3-(1-carboxyvinyl)-D-glucosamine + NADPH + H+ (R03192, EC 1.3.1.98). Catalysed by UDP-N-acetylmuramate dehydrogenase: murB.

ADP-LDmanHep biosynthesis, sedoheptulose-7P => ADP-LDmanHep (module M00064, complete in this genome):
1. Sedoheptulose 7-phosphate <=> D-glycero-beta-D-manno-Heptose 7-phosphate (R05645, EC 5.3.1.28). Catalysed by D-sedoheptulose 7-phosphate isomerase: lpcA (K6R05_14825).
2. D-glycero-beta-D-manno-Heptose 7-phosphate => D-glycero-beta-D-manno-Heptose 1,7-bisphosphate. ATP + D-glycero-beta-D-manno-Heptose 7-phosphate <=> ADP + D-glycero-beta-D-manno-Heptose 1,7-bisphosphate (R05646, EC 2.7.1.167). Catalysed by D-beta-D-heptose 7-phosphate kinase / D-beta-D-heptose 1-phosphate adenosyltransferase: hldE (K6R05_03135).
3. D-glycero-beta-D-manno-Heptose 1,7-bisphosphate => D-glycero-beta-D-manno-Heptose 1-phosphate. D-glycero-beta-D-manno-Heptose 1,7-bisphosphate + H2O <=> D-glycero-beta-D-manno-Heptose 1-phosphate + Orthophosphate (R05647, EC 3.1.3.82). Catalysed by D-glycero-D-manno-heptose 1,7-bisphosphate phosphatase: gmhB (K6R05_15025).
4. D-glycero-beta-D-manno-Heptose 1-phosphate => ADP-D-glycero-beta-D-manno-heptose. ATP + D-glycero-beta-D-manno-Heptose 1-phosphate <=> Diphosphate + ADP-D-glycero-beta-D-manno-heptose (R05644, EC 2.7.7.70). Catalysed by D-beta-D-heptose 7-phosphate kinase / D-beta-D-heptose 1-phosphate adenosyltransferase: hldE.
5. ADP-D-glycero-beta-D-manno-heptose <=> ADP-L-glycero-beta-D-manno-heptose (R05176, EC 5.1.3.20). Catalysed by ADP-L-glycero-D-manno-heptose 6-epimerase: rfaD (K6R05_00665).

CMP-KDO biosynthesis, ribulose-5P => CMP-KDO (module M00063, complete in this genome):
1. D-Ribulose 5-phosphate => D-Arabinose 5-phosphate. D-Arabinose 5-phosphate <=> D-Ribulose 5-phosphate (R01530, EC 5.3.1.13). Catalysed by arabinose-5-phosphate isomerase: kdsD (K6R05_16760).
2. D-Arabinose 5-phosphate => 3-Deoxy-D-manno-octulosonate 8-phosphate. 3-Deoxy-D-manno-octulosonate 8-phosphate + Orthophosphate <=> Phosphoenolpyruvate + D-Arabinose 5-phosphate + H2O (R03254, EC 2.5.1.55). Catalysed by 2-dehydro-3-deoxyphosphooctonate aldolase (KDO 8-P synthase): kdsA (K6R05_10910).
3. 3-Deoxy-D-manno-octulosonate 8-phosphate => 3-Deoxy-D-manno-octulosonate. 3-Deoxy-D-manno-octulosonate 8-phosphate + H2O <=> 3-Deoxy-D-manno-octulosonate + Orthophosphate (R03350, EC 3.1.3.45). Catalysed by 3-deoxy-D-manno-octulosonate 8-phosphate phosphatase (KDO 8-P phosphatase): kdsC (K6R05_16765).
4. 3-Deoxy-D-manno-octulosonate => CMP-3-deoxy-D-manno-octulosonate. CTP + 3-Deoxy-D-manno-octulosonate <=> Diphosphate + CMP-3-deoxy-D-manno-octulosonate (R03351, EC 2.7.7.38). Catalysed by 3-deoxy-manno-octulosonate cytidylyltransferase (CMP-KDO synthetase): kdsB (K6R05_12520).

Und-P-alpha-L-Ara4N biosynthesis, UDP-Glc => UDP-L-Ara4FN => Und-P-alpha-L-Ara4N (module M00761, complete in this genome):
1. UDP-glucose => UDP-glucuronate. UDP-glucose + H2O + 2 NAD+ <=> UDP-glucuronate + 2 NADH + 2 H+ (R00286, EC 1.1.1.22). Catalysed by UDPglucose 6-dehydrogenase: K6R05_08640.
2. UDP-glucuronate => UDP-L-Ara4O. UDP-glucuronate + NAD+ <=> UDP-L-Ara4O + CO2 + NADH + H+ (R07658, EC 1.1.1.305). Catalysed by UDP-4-amino-4-deoxy-L-arabinose formyltransferase / UDP-glucuronic acid dehydrogenase (UDP-4-keto-hexauronic acid decarboxylating): arnA (K6R05_19860).
3. UDP-L-Ara4O => UDP-L-Ara4N. UDP-L-Ara4O + L-Glutamate <=> UDP-L-Ara4N + 2-Oxoglutarate (R07659, EC 2.6.1.87). Catalysed by UDP-4-amino-4-deoxy-L-arabinose-oxoglutarate aminotransferase: arnB (K6R05_19870).
4. UDP-L-Ara4N => UDP-L-Ara4FN. 10-Formyltetrahydrofolate + UDP-L-Ara4N <=> Tetrahydrofolate + UDP-L-Ara4FN (R07660, EC 2.1.2.13). Catalysed by UDP-4-amino-4-deoxy-L-arabinose formyltransferase / UDP-glucuronic acid dehydrogenase (UDP-4-keto-hexauronic acid decarboxylating): arnA.
5. UDP-L-Ara4FN => Undecaprenyl phosphate alpha-L-Ara4FN. UDP-L-Ara4FN + di-trans,poly-cis-Undecaprenyl phosphate <=> Undecaprenyl phosphate alpha-L-Ara4FN + UDP (R07661, EC 2.4.2.53). Catalysed by undecaprenyl-phosphate 4-deoxy-4-formamido-L-arabinose transferase: arnC (K6R05_19865).
6. Undecaprenyl phosphate alpha-L-Ara4FN => Undecaprenyl phosphate alpha-L-Ara4N. Reaction R07662. No gene is listed for this step.

dTDP-L-Rha biosynthesis, Glc-1P => dTDP-L-Rha (module M00793, complete in this genome):
1. D-Glucose 1-phosphate => dTDP-glucose. dTTP + D-Glucose 1-phosphate <=> Diphosphate + dTDP-glucose (R02328, EC 2.7.7.24). Catalysed by glucose-1-phosphate thymidylyltransferase: rfbA (K6R05_18000), rfbA (K6R05_21975).
2. dTDP-glucose => dTDP-4-oxo-6-deoxy-D-glucose. dTDP-glucose <=> dTDP-4-oxo-6-deoxy-D-glucose + H2O (R06513, EC 4.2.1.46). Catalysed by dTDP-glucose 4,6-dehydratase: rfbB (K6R05_06710), rffG (K6R05_18005).
3. dTDP-4-oxo-6-deoxy-D-glucose <=> dTDP-4-dehydro-beta-L-rhamnose (R06514, EC 5.1.3.13). Catalysed by dTDP-4-dehydrorhamnose 3,5-epimerase: rfbC (K6R05_06725), rfbC (K6R05_21980).
4. dTDP-4-dehydro-beta-L-rhamnose => dTDP-L-rhamnose. dTDP-L-rhamnose + NADP+ <=> dTDP-4-dehydro-beta-L-rhamnose + NADPH + H+ (R02777, EC 1.1.1.133). Catalysed by dTDP-4-dehydrorhamnose reductase: rfbD (K6R05_06715).

dTDP-D-Fuc4NAc biosynthesis, Glc-1P => dTDP-D-Fuc4NAc (module M01025, complete in this genome):
1. D-Glucose 1-phosphate => dTDP-glucose. Reaction R02328 (rfbA), as in step 1 of module M00793.
2. dTDP-glucose => dTDP-4-oxo-6-deoxy-D-glucose. Reaction R06513 (rfbB, rffG), as in step 2 of module M00793.
3. dTDP-4-oxo-6-deoxy-D-glucose => dTDP-4-amino-4,6-dideoxy-D-galactose. dTDP-4-amino-4,6-dideoxy-D-galactose + 2-Oxoglutarate <=> dTDP-4-oxo-6-deoxy-D-glucose + L-Glutamate (R04438, EC 2.6.1.59). Catalysed by dTDP-4-amino-4,6-dideoxygalactose transaminase: rffA (K6R05_17990).
4. dTDP-4-amino-4,6-dideoxy-D-galactose => dTDP-4-acetamido-4,6-dideoxy-alpha-D-galactose. Acetyl-CoA + dTDP-4-amino-4,6-dideoxy-D-galactose <=> CoA + dTDP-4-acetamido-4,6-dideoxy-alpha-D-galactose (R10142, EC 2.3.1.210). Catalysed by dTDP-4-amino-4,6-dideoxy-D-galactose acyltransferase: rffC (K6R05_17995).

UDP-Glc biosynthesis, Glc => UDP-Glc (module M00549, complete in this genome):
1. alpha-D-Glucose => alpha-D-Glucose 6-phosphate. ATP + alpha-D-Glucose <=> ADP + alpha-D-Glucose 6-phosphate (R01786, EC 2.7.1.2). Catalysed by glucokinase: glk (K6R05_05635).
2. alpha-D-Glucose 6-phosphate => D-Glucose 1-phosphate. D-Glucose 1-phosphate <=> alpha-D-Glucose 6-phosphate (R00959, EC 5.4.2.2). Catalysed by phosphoglucomutase: pgm (K6R05_13545).
3. D-Glucose 1-phosphate => UDP-glucose. UTP + D-Glucose 1-phosphate <=> Diphosphate + UDP-glucose (R00289, EC 2.7.7.9). Catalysed by UTP--glucose-1-phosphate uridylyltransferase: galF (K6R05_06700), galU (K6R05_08635).

UDP-Gal biosynthesis, Gal => UDP-Gal (module M00554, complete in this genome):
1. alpha-D-Galactose => alpha-D-Galactose 1-phosphate. ATP + alpha-D-Galactose <=> ADP + alpha-D-Galactose 1-phosphate (R01092, EC 2.7.1.6). Catalysed by galactokinase: galK (K6R05_13305).
2. alpha-D-Galactose 1-phosphate => UDP-alpha-D-galactose. UDP-glucose + alpha-D-Galactose 1-phosphate <=> D-Glucose 1-phosphate + UDP-alpha-D-galactose (R00955, EC 2.7.7.12). Catalysed by UDPglucose--hexose-1-phosphate uridylyltransferase: galT (K6R05_13300).

UDP-ManNAcA biosynthesis, UDP-GlcNAc => UDP-ManNAcA (module M01014, complete in this genome):
1. UDP-N-acetyl-alpha-D-glucosamine <=> UDP-N-acetyl-D-mannosamine (R00420, EC 5.1.3.14). Catalysed by UDP-N-acetylglucosamine 2-epimerase (non-hydrolysing): wecB (K6R05_18015).
2. UDP-N-acetyl-D-mannosamine => UDP-N-acetyl-D-mannosaminouronate. UDP-N-acetyl-D-mannosamine + 2 NAD+ + H2O <=> UDP-N-acetyl-D-mannosaminouronate + 2 NADH + 2 H+ (R03317, EC 1.1.1.336). Catalysed by UDP-N-acetyl-D-mannosaminuronic acid dehydrogenase: wecC (K6R05_18010).

GDP-DDmanHep biosynthesis, sedoheptulose-7P => GDP-DDmanHep (module M01028, partly present):
1. Sedoheptulose 7-phosphate <=> D-glycero-alpha-D-manno-Heptose 7-phosphate (R09769, EC 5.3.1.28). Catalysed by D-sedoheptulose 7-phosphate isomerase: lpcA.
2. D-glycero-alpha-D-manno-Heptose 7-phosphate => D-glycero-alpha-D-manno-Heptose 1,7-bisphosphate. Reaction R09770. No gene is listed for this step.
3. D-glycero-alpha-D-manno-Heptose 1,7-bisphosphate => D-glycero-alpha-D-manno-Heptose 1-phosphate. D-glycero-alpha-D-manno-Heptose 1,7-bisphosphate + H2O <=> D-glycero-alpha-D-manno-Heptose 1-phosphate + Orthophosphate (R09771, EC 3.1.3.83). Catalysed by D-glycero-D-manno-heptose 1,7-bisphosphate phosphatase: gmhB.
4. D-glycero-alpha-D-manno-Heptose 1-phosphate => GDP-D-glycero-alpha-D-manno-heptose. Reaction R09772. No gene is listed for this step.

Further reactions:
* D-Fructose 6-phosphate <=> D-Mannose 6-phosphate. D-Mannose 6-phosphate <=> D-Fructose 6-phosphate (R00772, EC 5.3.1.8). Catalysed by mannose-6-phosphate isomerase: manA (K6R05_10030).
* 1,6-Anhydro-N-acetyl-beta-muramate => N-Acetylmuramic acid 6-phosphate. ATP + 1,6-Anhydro-N-acetyl-beta-muramate + H2O <=> ADP + N-Acetylmuramic acid 6-phosphate (R12755, EC 2.7.1.170). Catalysed by anhydro-N-acetylmuramic acid kinase: anmK (K6R05_10360).
* UDP-glucuronate <=> UDP-D-galacturonate (R01385, EC 5.1.3.6). Catalysed by UDP-glucuronate 4-epimerase: K6R05_08645.
* UDP-glucose <=> UDP-alpha-D-galactose (R00291, EC 5.1.3.2). Catalysed by UDP-glucose 4-epimerase: galE (K6R05_06705).
* D-Glucose 1-phosphate => ADP-glucose. ATP + D-Glucose 1-phosphate <=> Diphosphate + ADP-glucose (R00948, EC 2.7.7.27). Catalysed by glucose-1-phosphate adenylyltransferase: glgC (K6R05_01680).
* alpha-D-Glucose 6-phosphate <=> D-Fructose 6-phosphate (R13199, EC 5.3.1.9). Catalysed by glucose-6-phosphate isomerase: pgi (K6R05_17465).
* D-Fructose => D-Fructose 6-phosphate. ATP + D-Fructose <=> ADP + D-Fructose 6-phosphate (R00760, EC 2.7.1.4). Catalysed by fructokinase: mak (K6R05_14565), K6R05_20220.

Modules complete in this genome:
* CMP-KDO biosynthesis, ribulose-5P => CMP-KDO (M00063)
* ADP-LDmanHep biosynthesis, sedoheptulose-7P => ADP-LDmanHep (M00064)
* UDP-Glc biosynthesis, Glc => UDP-Glc (M00549)
* Und-P-alpha-L-Ara4N biosynthesis, UDP-Glc => UDP-L-Ara4FN => Und-P-alpha-L-Ara4N (M00761)
* UDP-Gal biosynthesis, Gal => UDP-Gal (M00554)
* dTDP-L-Rha biosynthesis, Glc-1P => dTDP-L-Rha (M00793)
* UDP-GlcNAc biosynthesis, prokaryotes, Fru-6P => UDP-GlcNAc (M00909)
* UDP-MurNAc biosynthesis, Fru-6P => UDP-MurNAc (M00995)
* UDP-GlcA/GalA biosynthesis, UDP-Glc => UDP-GlcA => UDP-GalA (M00999)
* UDP-ManNAcA biosynthesis, UDP-GlcNAc => UDP-ManNAcA (M01014)
* dTDP-D-Fuc4NAc biosynthesis, Glc-1P => dTDP-D-Fuc4NAc (M01025)
